Pathway: Nicotinate and nicotinamide metabolism - Shinella sp. XGS7
KEGG pathway shin00760
Organism: Shinella sp. XGS7 (Prokaryotes > Bacteria > Alphaproteobacteria > Shinella)
The steps and any description are KEGG's general ones. This genome's genes are matched to them by orthology.
Only part of this genome's gene assignments is listed here.
Class: Metabolism > Metabolism of cofactors and vitamins

NAD biosynthesis, aspartate => quinolinate => NAD (module M00115, partly present)
(1) L-Aspartate => Iminoaspartate. L-Aspartate + Oxygen <=> Iminoaspartate + Hydrogen peroxide (R00481, EC 1.4.3.16). Catalysed by L-aspartate oxidase: nadB (LHJ69_19745).
(2) Iminoaspartate => Quinolinate. Quinolinate + 2 H2O + Orthophosphate <=> Iminoaspartate + Glycerone phosphate (R04292, EC 2.5.1.72). Catalysed by quinolinate synthase: nadA (LHJ69_19730).
(3) Quinolinate => Nicotinate D-ribonucleotide. Nicotinate D-ribonucleotide + Diphosphate + CO2 <=> Quinolinate + 5-Phospho-alpha-D-ribose 1-diphosphate (R03348, EC 2.4.2.19). Catalysed by nicotinate-nucleotide pyrophosphorylase (carboxylating): nadC (LHJ69_05125).
(4) Nicotinate D-ribonucleotide <=> Deamino-NAD+. ATP + Nicotinate D-ribonucleotide <=> Diphosphate + Deamino-NAD+ (R03005, EC 2.7.7.18). Catalysed by nicotinate-nucleotide adenylyltransferase: nadD (LHJ69_20015).
(5) Deamino-NAD+ => NAD+. Reaction R00189 or R00257.

Further reactions
* Nicotinate D-ribonucleotide <=> Nicotinate. Nicotinate D-ribonucleotide + Diphosphate + ADP + Orthophosphate <=> Nicotinate + 5-Phospho-alpha-D-ribose 1-diphosphate + ATP + H2O + H+ (R01724, EC 6.3.4.21). Catalysed by nicotinate phosphoribosyltransferase: pncB (LHJ69_19475).
* Nicotinate D-ribonucleotide => Nicotinate D-ribonucleoside. Nicotinate D-ribonucleotide + H2O <=> Nicotinate D-ribonucleoside + Orthophosphate (R03346, EC 3.1.3.5). Catalysed by 5'/3'-nucleotidase: surE (LHJ69_18505).
* Deamino-NAD+ => Nicotinate D-ribonucleotide. Deamino-NAD+ + H2O <=> AMP + Nicotinate D-ribonucleotide (R03004, EC 3.6.1.22). Catalysed by NAD+ diphosphatase: nudC (LHJ69_22425).
* NAD+ => Nicotinamide D-ribonucleotide. NAD+ + H2O <=> AMP + Nicotinamide D-ribonucleotide (R00103, EC 3.6.1.22). Catalysed by NAD+ diphosphatase: nudC.
* Nicotinamide D-ribonucleotide <=> NAD+. ATP + Nicotinamide D-ribonucleotide <=> Diphosphate + NAD+ (R00137, EC 2.7.7.18). Catalysed by nicotinate-nucleotide adenylyltransferase: nadD.
* Nicotinamide D-ribonucleotide => Nicotinamide-beta-riboside. Nicotinamide D-ribonucleotide + H2O <=> Nicotinamide-beta-riboside + Orthophosphate (R02323, EC 3.1.3.5). Catalysed by 5'/3'-nucleotidase: surE.
